One subsystem of EMBL GEMs Helicobacter apodemus MIT 03 7007, a genome-scale metabolic model of Helicobacter apodemus MIT 03 7007: 13 reactions and 13 genes.
The model file names no subsystems; reactions are grouped by the subsystem or pathway that their identifiers have in BiGG, VMH, KEGG or MetaCyc, so a group may be only a fragment of its pathway.

- L-Aspartate + ATP <-> 4-Phospho-L-aspartate + ADP in the cytosol. Aspartate kinase (EC 2.7.2.4), no gene assigned.
- L-Aspartate 4-semialdehyde + NADP+ + Phosphate <-> 4-Phospho-L-aspartate + H+ + NADPH in the cytosol. Aspartate-semialdehyde dehydrogenase (EC 1.2.1.11), encoded by WP_034552341.1.
- L-Allo-threonine + NADP+ <-> L-2-Amino-3-oxobutanoate + H+ + NADPH in the cytosol. L-allo-threonine dehydrogenase (EC 1.1.1.381), encoded by WP_034552464.1.
- L-Homoserine + NADP+ <-> L-Aspartate 4-semialdehyde + H+ + NADPH in the cytosol. Homoserine dehydrogenase (NADPH) (EC 1.1.1.3), encoded by WP_034554174.1.
- L-Aspartate 4-semialdehyde + Pyruvate -> 2,3-Dihydrodipicolinate + H+ + 2 H2O in the cytosol. Dihydrodipicolinate synthase, encoded by WP_034552699.1.
- 2,3-Dihydrodipicolinate + H+ + NADPH -> NADP+ + 2,3,4,5-Tetrahydrodipicolinate in the cytosol. Dihydrodipicolinate reductase (NADPH) (EC 1.3.1.26), encoded by WP_034553396.1.
- H2O + Succinyl-CoA + 2,3,4,5-Tetrahydrodipicolinate -> CoA + N-Succinyl-2-L-amino-6-oxoheptanedioate in the cytosol. Tetrahydrodipicolinate succinylase (EC 2.3.1.117), encoded by WP_034554285.1.
- 2-Oxoglutarate + N-Succinyl-LL-2,6-diaminoheptanedioate <-> L-Glutamate + N-Succinyl-2-L-amino-6-oxoheptanedioate in the cytosol. Succinyldiaminopimelate transaminase (EC 2.6.1.17), encoded by WP_034551972.1 or WP_034552728.1.
- ATP + L-Homoserine -> ADP + H+ + O-Phospho-L-homoserine in the cytosol. Homoserine kinase (EC 2.7.1.39), encoded by WP_034554434.1.
- H2O + O-Phospho-L-homoserine -> Phosphate + L-Threonine in the cytosol. Threonine synthase (EC 4.2.3.1), encoded by WP_034552453.1.
- H2O + N-Succinyl-LL-2,6-diaminoheptanedioate -> LL-2,6-Diaminoheptanedioate + Succinate in the cytosol. Succinyl-diaminopimelate desuccinylase (EC 3.5.1.18), encoded by WP_034553215.1.
- LL-2,6-Diaminoheptanedioate <-> Meso-2,6-Diaminoheptanedioate in the cytosol. Diaminopimelate epimerase (EC 5.1.1.7), encoded by WP_034552424.1.
- Meso-2,6-Diaminoheptanedioate + H+ -> CO2 + L-Lysine in the cytosol. Diaminopimelate decarboxylase (EC 4.1.1.20), encoded by WP_034555384.1.

Genes: WP_034552341.1, WP_034552464.1, WP_034555384.1, WP_034552424.1, WP_034553396.1, WP_034552699.1, WP_034554174.1, WP_034554434.1, WP_034553215.1, WP_034551972.1, WP_034552728.1, WP_034554285.1, WP_034552453.1

Subsystem: Threonine and Lysine Metabolism